AGORA 1.03 Streptococcus pseudopneumoniae IS7493: Cell wall biosynthesis
Organism: Streptococcus pseudopneumoniae IS7493
52 reactions and 22 genes.

- CMP + 2 proton + Plasmenylethanolamine ⇌ 1-Alkenyl-2-acylglycerol + CDP-ethanolamine(1-) in the cytosol. R07384, encoded by g.23632.CDS.175.
- N-Acetyl-beta-D-mannosaminyl-1,4-N-acetyl-D- glucosaminyldiphosphoundecaprenol + 45 CDPglycerol ⇌ 45 CMP + 45 proton + Prenol-45n teichoic acid in the cytosol. CDP-glycerol polyglycerophosphate glycerophosphotransferase, encoded by unknown gene.
- 45 D-alanine + 45 ATP + Prenol-45n teichoic acid → 45 AMP + 45 Water + 45 Diphosphate + Prenol-45n teichoic acid-alanine substituted in the cytosol. D-alanine-polyphosphoribitol ligase, encoded by g.23632.CDS.2091 and g.23632.CDS.2224 and g.23632.CDS.2078 and g.23632.CDS.2014.
- Peptidoglycan polymer (n-1 subunits) + Prenol-45n teichoic acid-alanine substituted ⇌ glycerol teichoic acid (n=45), linked, D-ala substituted + Undecaprenyl phosphate in the cytosol. Teichoic acid D-alanine substituted export, encoded by unknown gene.
- UDP-N-acetyl-alpha-D-glucosamine(2-) + Undecaprenyl phosphate → UMP + Undecaprenyl diphospho N-acetyl-glucosamine in the cytosol. UDP-N-acetylglucosamine:undecaprenylphosphate N-acetylglucosamine -1-phosphate transferase, encoded by unknown gene.
- Water + 30 UDP-N-acetyl-D-galactosamine(2-) + 30 UDPglucose ⇌ minor teichoic acid (acetylgalactosamine glucose phosphate, n=30) + 30 UDP + 30 UMP in the cytosol. Minor teichoic acid synthesis (n=30), encoded by unknown gene.
- UDP-N-acetylmuramoyl-L-alanyl-gamma-D-glutamyl-L-lysyl-D-alanyl-D-alanine + Undecaprenyl phosphate → Undecaprenyl-diphospho-N-acetylmuramoyl-L-alanyl-gamma-D-glutamyl-L-lysyl-D-alanyl-D-alanine + UMP in the cytosol. phospho-N-acetylmuramoyl-pentapeptide-transferase (gamma-glutamate) (EC 2.7.8.13), encoded by g.23632.CDS.175.
- Undecaprenyl-diphospho-N-acetylmuramoyl-L-alanyl-gamma-D-glutamyl-L-lysyl-D-alanyl-D-alanine + UDP-N-acetyl-alpha-D-glucosamine(2-) → proton + Undecaprenyl-diphospho-N-acetylmuramoyl-(N-acetylglucosamine)-L-alanyl-gamma-D-glutamyl-L-lysyl-D-alanyl-D-alanine + UDP in the cytosol. UDP-N-acetylglucosamine-N-acetylmuramyl-(pentapeptide)pyrophosphoryl-undecaprenol N-acetylglucosamine transferase (EC 2.4.1.227), encoded by g.23632.CDS.92.
- ATP + Ammonium + Undecaprenyl-diphospho-N-acetylmuramoyl-(N-acetylglucosamine)-L-alanyl-gamma-D-glutamyl-L-lysyl-D-alanyl-D-alanine → ADP + proton + hydrogenphosphate + Undecaprenyl-diphospho-N-acetylmuramoyl-(N-acetylglucosamine)-L-alanyl-D-isoglutaminyl-L-lysyl-D-alanyl-D-alanine in the cytosol. glutamine synthetase (uaaGgla) (EC 6.3.1.2, 6.3.5.-), encoded by g.23632.CDS.375.
- Undecaprenyl phosphate + UDP-N-acetylmuramoyl-L-alanyl-D-glutamyl-meso-2,6-diaminopimeloyl-D-alanyl-D-alanine → Undecaprenyl-diphospho-N-acetylmuramoyl-L-alanyl-D-glutamyl-meso-2,6-diaminopimeloyl-D-alanyl-D-alanine + UMP in the cytosol. phospho-N-acetylmuramoyl-pentapeptide-transferase (meso-2,6-diaminopimelate) (EC 2.7.8.13), encoded by g.23632.CDS.175.
- UDP-N-acetyl-alpha-D-glucosamine(2-) + Undecaprenyl-diphospho-N-acetylmuramoyl-L-alanyl-D-glutamyl-meso-2,6-diaminopimeloyl-D-alanyl-D-alanine → proton + Undecaprenyl-diphospho-N-acetylmuramoyl-(N-acetylglucosamine)-L-ala-D-glu-meso-2,6-diaminopimeloyl-D-ala-D-ala + UDP in the cytosol. UDP-N-acetylglucosamine-N-acetylmuramyl-(pentapeptide)pyrophosphoryl-undecaprenol N-acetylglucosamine transferase (EC 2.4.1.227), encoded by g.23632.CDS.92.
- ATP + Ammonium + Undecaprenyl-diphospho-N-acetylmuramoyl-(N-acetylglucosamine)-L-ala-D-glu-meso-2,6-diaminopimeloyl-D-ala-D-ala → ADP + proton + hydrogenphosphate + Undecaprenyl-diphospho-N-acetylmuramoyl-(N-acetylglucosamine)-L-alanyl-D-glutaminyl-meso-2,6-diaminopimeloyl-D-alanyl-D-alanine in the cytosol. glutamine synthetase (uaagmda) (EC 6.3.1.2), encoded by g.23632.CDS.375.
- Peptidoglycan polymer (n-1 subunits) + proton + Undecaprenyl-diphospho-N-acetylmuramoyl-(N-acetylglucosamine)-L-ala-D-glu-meso-2,6-diaminopimeloyl-D-ala-D-ala → Peptidoglycan polymer (n subunits) + carbon dioxide + Undecaprenyl diphosphate in the cytosol. Peptidoglycan subunit synthesis, encoded by g.23632.CDS.846 or g.23632.CDS.2239 or g.23632.CDS.2064.
- Water + Undecaprenyl diphosphate → proton + hydrogenphosphate + Undecaprenyl phosphate in the cytosol. undecaprenyl-diphosphatase, encoded by g.23632.CDS.0.
- Peptidoglycan polymer (n-1 subunits) + Prenol-45n teichoic acid-glucose substituted ⇌ glycerol teichoic acid (n=45), linked, glucose substituted + Undecaprenyl phosphate in the cytosol. Teichoic acid glucose substituted export, encoded by unknown gene.
- Peptidoglycan polymer (n-1 subunits) + Prenol-45n teichoic acid ⇌ glycerol teichoic acid (n=45), linked, unsubstituted + Undecaprenyl phosphate in the cytosol. Teichoic acid unsubstituted export, encoded by unknown gene.
- Prenol-45n teichoic acid + 45 UDPglucose ⇌ 45 proton + Prenol-45n teichoic acid-glucose substituted + 45 UDP in the cytosol. Polyglycerol-phosphate alpha-glucosyltransferase, encoded by unknown gene.
- Ethanolamine → acetaldehyde + Ammonium in the cytosol. Ethanolamine ammonia-lyase (EC 4.3.1.7), encoded by g.23632.CDS.161 or g.23632.CDS.2088.
- Acetyl-CoA + D-Glucosamine 1-phosphate → N-Acetyl-D-glucosamine 1-phosphate + Coenzyme A + proton in the cytosol. glucosamine-1-phosphate N-acetyltransferase (EC 2.3.1.157, 2.3.1.4), encoded by 1054460.4.peg.992.
- ATP + Ammonium + Undecaprenyl-diphospho-N-acetylmuramoyl-(N-acetylglucosamine)-L-alanyl-D-glutamyl-L-lysyl-D-alanyl-D-alanine → ADP + proton + hydrogenphosphate + Undecaprenyl-diphospho-N-acetylmuramoyl-(N-acetylglucosamine)-L-alanyl-D-glutaminyl-L-lysyl-D-alanyl-D-alanine in the cytosol. glutamine synthetase (uaaAgld) (EC 6.3.1.2), encoded by g.23632.CDS.375.
- Glycerol 3-phosphate + fa6coa,Iso-C16:0 CoA Isohexadecanoyl-CoA ⇌ 1-hexadecanoyl-sn-glycerol 3-phosphate + Coenzyme A in the cytosol. Hexadecanoyl(palmitoyl)-glycerol-3-phosphate O-acyltransferase, encoded by g.23632.CDS.948 and g.23632.CDS.987.
- 1,2-Diisoheptadecanoyl-sn-glycerol + UDPglucose ⇌ proton + Monoglucosyl-1,2 diisoheptadecanoylglycerol + UDP in the cytosol. isoheptadecanoyl-UDP-glucosyltransferase (monoglucosyl), encoded by unknown gene.
- Monoglucosyl-1,2 diisoheptadecanoylglycerol + UDPglucose ⇌ Diglucosyl-1,2 diisoheptadecanoylglycerol + proton + UDP in the cytosol. isoheptadecanoyl-UDP-glucosyltransferase (diglucosyl), encoded by unknown gene.
- 24 CDPglycerol + Diglucosyl-1,2 diisoheptadecanoylglycerol ⇌ 24 CMP + 24 proton + Isoheptadecanoyllipoteichoic acid (n=24), linked, unsubstituted in the cytosol. isoheptadecanoyl-lipoteichoic acid synthesis (n=24), linked, unsubstituted, encoded by unknown gene.
- Isoheptadecanoyllipoteichoic acid (n=24), linked, unsubstituted + 24 UDPglucose ⇌ 24 proton + Isoheptadecanoyllipoteichoic acid (n=24), linked, glucose substituted + 24 UDP in the cytosol. Isoheptadecanoyl-lipoteichoic acid synthesis n=24 linked glucose substituted, encoded by unknown gene.
- 24 D-alanine + 24 ATP + Isoheptadecanoyllipoteichoic acid (n=24), linked, unsubstituted → 24 AMP + 24 Water + Isoheptadecanoyllipoteichoic acid (n=24), linked, D-alanine substituted + 24 Diphosphate in the cytosol. Isoheptadecanoyl-lipoteichoic acid synthesis n=24 unlinked D-alanine substituted, encoded by g.23632.CDS.2014.
- Isoheptadecanoyllipoteichoic acid (n=24), linked, unsubstituted + 24 UDP-N-acetyl-alpha-D-glucosamine(2-) ⇌ 24 proton + Isoheptadecanoyllipoteichoic acid (n=24), linked, N-acetyl-D-glucosamine + 24 UDP in the cytosol. isoheptadecanoyl-lipoteichoic acid synthesis (n=24), linked, N-acetylglucosamine substituted, encoded by unknown gene.
- D-Glucosamine 1-phosphate ⇌ D-Glucosamine 6-phosphate in the cytosol. phosphoglucosamine mutase (EC 5.4.2.10), encoded by 1054460.4.peg.1520.
- Glycerol 3-phosphate + Stearoyl-CoA (n-C18:0CoA) → 1-octadecanoyl-sn-glycerol 3-phosphate + Coenzyme A in the cytosol. Stearoyl-glycerol-3-phosphate O-acyltransferase, encoded by g.23632.CDS.987 and g.23632.CDS.948.
- 1,2-Diacyl-sn-glycerol (dioctadecanoyl, n-C18:0) + UDPglucose → proton + Monoglucosyl-1,2 distearoylglycerol + UDP in the cytosol. Stearoyl-UDP-glucosyltransferase monoglucosyl, encoded by unknown gene.
- Monoglucosyl-1,2 distearoylglycerol + UDPglucose → Diglucosyl-1,2 distearoylglycerol + proton + UDP in the cytosol. Stearoyl-UDP-glucosyltransferase diglucosyl, encoded by unknown gene.
- 24 CDPglycerol + Diglucosyl-1,2 distearoylglycerol ⇌ 24 CMP + 24 proton + Stearoyllipoteichoic acid (n=24), linked, unsubstituted in the cytosol. stearoyl-lipoteichoic acid synthesis (n=24), linked, unsubstituted, encoded by unknown gene.
- Stearoyllipoteichoic acid (n=24), linked, unsubstituted + 24 UDPglucose ⇌ 24 proton + Stearoyllipoteichoic acid (n=24), linked, glucose substituted + 24 UDP in the cytosol. Stearoyl-lipoteichoic acsd synthesis n=24 linked glucose substituted, encoded by unknown gene.
- 24 D-alanine + 24 ATP + Stearoyllipoteichoic acid (n=24), linked, unsubstituted → 24 AMP + 24 Water + 24 Diphosphate + Stearoyllipoteichoic acid (n=24), linked, D-alanine substituted in the cytosol. Stearoyl-lipoteichoic acid synthesis n=24 unlinked D-alanine substituted, encoded by g.23632.CDS.2014.
- Stearoyllipoteichoic acid (n=24), linked, unsubstituted + 24 UDP-N-acetyl-alpha-D-glucosamine(2-) ⇌ 24 proton + Stearoyllipoteichoic acid (n=24), linked, N-acetyl-D-glucosamine + 24 UDP in the cytosol. stearoyl-lipoteichoic acid synthesis (n=24), linked, N-acetylglucosamine substituted, encoded by unknown gene.
- Glycerol 3-phosphate + Tetradecanoyl-CoA (n-C14:0CoA) ⇌ 1-tetradecanoyl-sn-glycerol 3-phosphate + Coenzyme A in the cytosol. Tetradecanoyl-CoA(myristoyl)-glycerol-3-phosphate O-acyltransferase, encoded by g.23632.CDS.987 and g.23632.CDS.948.
- 24 CDPglycerol + Diglucosyl-1,2 dianteisoheptadecanoylglycerol ⇌ Anteisoheptadecanoyllipoteichoic acid (n=24), linked, unsubstituted + 24 CMP + 24 proton in the cytosol. anteisoheptadecanoyl-lipoteichoic acid synthesis (n=24), linked, unsubstituted, encoded by unknown gene.
- Anteisoheptadecanoyllipoteichoic acid (n=24), linked, unsubstituted + 24 UDPglucose ⇌ Anteisoheptadecanoyllipoteichoic acid (n=24), linked, glucose substituted + 24 proton + 24 UDP in the cytosol. Anteisoheptadecanoyl-lipoteichoic acid synthesis n=24 linked glucose substituted, encoded by unknown gene.
- Anteisoheptadecanoyllipoteichoic acid (n=24), linked, unsubstituted + 24 D-alanine + 24 ATP → Anteisoheptadecanoyllipoteichoic acid (n=24), linked, D-alanine substituted + 24 AMP + 24 Water + 24 Diphosphate in the cytosol. Anteisoheptadecanoyl-lipoteichoic acid synthesis n=24 unlinked D-alanine substituted, encoded by g.23632.CDS.2014.
- Anteisoheptadecanoyllipoteichoic acid (n=24), linked, unsubstituted + 24 UDP-N-acetyl-alpha-D-glucosamine(2-) ⇌ Anteisoheptadecanoyllipoteichoic acid (n=24), linked, N-acetyl-D-glucosamine + 24 proton + 24 UDP in the cytosol. anteisoheptadecanoyl-lipoteichoic acid synthesis (n=24), linked, N-acetylglucosamine substituted, encoded by unknown gene.
- 24 D-alanine + 24 ATP + Myristoyllipoteichoic acid (n=24), linked, unsubstituted → 24 AMP + 24 Water + Myristoyllipoteichoic acid (n=24), linked, D-alanine substituted + 24 Diphosphate in the cytosol. Myristoyl-lipoteichoic acid synthesis n=24 unlinked D-alanine substituted, encoded by g.23632.CDS.2014.
- 24 D-alanine + 24 ATP + Palmitoyllipoteichoic acid (n=24), linked, unsubstituted → 24 AMP + 24 Water + Palmitoyllipoteichoic acid (n=24), linked, D-alanine substituted + 24 Diphosphate in the cytosol. Palmitoyl-lipoteichoic acid synthesis n=24 unlinked D-alanine substituted, encoded by g.23632.CDS.2014.
- Anteisopentadecanoyllipoteichoic acid (n=24), linked, unsubstituted + 24 D-alanine + 24 ATP → Anteisopentadecanoyllipoteichoic acid (n=24), linked, D-alanine substituted + 24 AMP + 24 Water + 24 Diphosphate in the cytosol. Anteisopentadecanoyl-lipoteichoic acid synthesis n=24 unlinked D-alanine substituted, encoded by g.23632.CDS.2014.
- 24 D-alanine + 24 ATP + Isotetradecanoyllipoteichoic acid (n=24), linked, unsubstituted → 24 AMP + 24 Water + Isotetradecanoyllipoteichoic acid (n=24), linked, D-alanine substituted + 24 Diphosphate in the cytosol. Isotetradecanoyl-lipoteichoic acid synthesis n=24 unlinked D-alanine substituted, encoded by g.23632.CDS.2014.
- 24 D-alanine + 24 ATP + Isopentadecanoyllipoteichoic acid (n=24), linked, unsubstituted → 24 AMP + 24 Water + Isopentadecanoyllipoteichoic acid (n=24), linked, D-alanine substituted + 24 Diphosphate in the cytosol. Isopentadecanoyl-lipoteichoic acid synthesis n=24 unlinked D-alanine substituted, encoded by g.23632.CDS.2014.
- 24 D-alanine + 24 ATP + Isohexadecanoyllipoteichoic acid (n=24), linked, unsubstituted → 24 AMP + 24 Water + Isohexadecanoyllipoteichoic acid (n=24), linked, D-alanine substituted + 24 Diphosphate in the cytosol. Isohexadecanoyl-lipoteichoic acid synthesis n=24 unlinked D-alanine substituted, encoded by g.23632.CDS.2014.
- proton + Nicotinamide adenine dinucleotide phosphate - reduced + UDP-N-acetyl-3-O-(1-carboxyvinyl)-D-glucosamine → Nicotinamide adenine dinucleotide phosphate + UDP-N-acetylmuramate in the cytosol. UDP-N-acetylenolpyruvoylglucosamine reductase (EC 1.3.1.98), encoded by g.23632.CDS.1678.
- L-alanine + ATP + UDP-N-acetylmuramate → ADP + proton + hydrogenphosphate + UDP-N-acetylmuramoyl-L-alanine in the cytosol. UDP-N-acetylmuramoyl-L-alanine synthetase (EC 6.3.2.8), encoded by g.23632.CDS.1502.
- ATP + D-Glutamate + UDP-N-acetylmuramoyl-L-alanine → ADP + proton + hydrogenphosphate + UDP-N-acetylmuramoyl-L-alanyl-D-glutamate in the cytosol. UDP-N-acetylmuramoyl-L-alanyl-D-glutamate synthetase (EC 6.3.2.9), encoded by g.23632.CDS.11.
- meso-2,6-Diaminoheptanedioate + ATP + UDP-N-acetylmuramoyl-L-alanyl-D-glutamate → ADP + proton + hydrogenphosphate + UDP-N-acetylmuramoyl-L-alanyl-D-gamma-glutamyl-meso-2,6-diaminopimelate in the cytosol. UDP-N-acetylmuramoyl-L-alanyl-D-glutamyl-meso-2,6-diaminopimelate synthetase (EC 6.3.2.13), encoded by unknown gene.
- D-Alanyl-D-alanine + ATP + UDP-N-acetylmuramoyl-L-alanyl-D-gamma-glutamyl-meso-2,6-diaminopimelate → ADP + proton + hydrogenphosphate + UDP-N-acetylmuramoyl-L-alanyl-D-glutamyl-meso-2,6-diaminopimeloyl-D-alanyl-D-alanine in the cytosol. UDP-N-acetylmuramoyl-L-alanyl-D-glutamyl-meso-2,6-diaminopimeloyl-D-alanyl-D-alanine synthetase (EC 6.3.2.10), encoded by g.23632.CDS.1415.
- Farnesyl diphosphate + 8 Isopentenyl diphosphate → 8 Diphosphate + Undecaprenyl diphosphate in the cytosol. Undecaprenyl diphosphate synthase (EC 2.5.1, 2.5.1.31, 2.5.1.), encoded by g.23632.CDS.384.